Lipopolysaccharide biosynthesis in Streptococcus mitis
Subsystem of 28037.212 (emmamglass/ProbioticsAndWomensHealth), a genome-scale metabolic model of Streptococcus mitis. It holds 3 reactions and 3 genes.
The model file names no subsystems; reactions are grouped by the subsystem or pathway that their identifiers have in BiGG, VMH, KEGG or MetaCyc, so a group may be only a fragment of its pathway.
Gene identifiers with a prefix, such as lyj:FKV23_08795, appear to be sequence matches in KEGG and can belong to other species.

1. CTP:3-deoxy-D-manno-octulosonate cytidylyltransferase, EC 2.7.7.38
   KDO + CTP => CMP-KDO + PPi + H+  (cytosol)
   Genes: lyj:FKV23_08795

2. Udp-2,3-Diacylglucosamine Pyrophosphatase, EC 3.6.1.54
   UDP-2,3-bis(3-hydroxytetradecanoyl)glucosamine + H2O => Lipid X + 2 H+ + UMP  (cytosol)
   Genes: gba:J421_3198

3. Udp-2,3-Bis(3-Hydroxytetradecanoyl)Glucosamine:2,3-Bis-(3-Hydroxytetradecanoyl)-Alpha-D-Glucosaminyl-1-Phosphate 2,3-Bis(3-Hydroxytetradecanoyl)-Glucosaminyltransferase, EC 2.4.1.182
   UDP-2,3-bis(3-hydroxytetradecanoyl)glucosamine + Lipid X <=> Lipid A disaccharide + UDP  (cytosol)
   Genes: bacc:BRDCF_p905

Genes: lyj:FKV23_08795, gba:J421_3198, bacc:BRDCF_p905